D-galactose degradation IV in an organism or community that the file does not name
Subsystem of L_lactis_3A (DriesClose/Validation-PaRMMoSaHN), a genome-scale metabolic model of an organism or community that the file does not name. It holds 26 reactions and 4 genes.

1. Glycerol:NAD+ oxidoreductase, EC 1.1.1.1
   NAD + Glycerol ⇌ H+ + NADH + D-Glyceraldehyde  (cytosol)
   Genes: EABAIN_01540 or EABAIN_01890 or EABAIN_10490 or EABAIN_11850

2. Glycerol:NADP+ oxidoreductase, EC 1.1.1.2
   NADP + Glycerol ⇌ H+ + NADPH + D-Glyceraldehyde  (cytosol)
   Genes: EABAIN_01540 or EABAIN_01890 or EABAIN_10490 or EABAIN_11850

3. Xylitol:NADP+ oxidoreductase, EC 1.1.1.21, 1.1.1.139
   NADP + Xylitol ⇌ H+ + NADPH + Xylose  (cytosol)
   Genes: EABAIN_01540 or EABAIN_01890 or EABAIN_10490

4. L-Arabitol:NAD+ 1-oxidoreductase, EC 1.1.1.21, 1.1.1.139
   NAD + L-Lyxitol ⇌ H+ + NADH + L-Arabinose  (cytosol)
   Genes: EABAIN_01540 or EABAIN_01890 or EABAIN_10490

5. L-Arabitol:NADP+ 1-oxidoreductase, EC 1.1.1.21, 1.1.1.139
   NADP + L-Lyxitol ⇌ H+ + NADPH + L-Arabinose  (cytosol)
   Genes: EABAIN_01540 or EABAIN_01890 or EABAIN_10490

6. D-Glucitol:NADP+ 1-oxidoreductase, EC 1.1.1.21, 1.1.1.139
   NADP + Sorbitol ⇌ H+ + D-Glucose + NADPH  (cytosol)
   Genes: EABAIN_01540 or EABAIN_01890 or EABAIN_10490

7. Propane-1,2-diol:NAD+ 1-oxidoreductase, EC 1.1.1.21, 1.1.1.139
   NADP + 1,2-Propanediol ⇌ H+ + NADPH + Lactaldehyde  (cytosol)
   Genes: EABAIN_01540 or EABAIN_01890 or EABAIN_10490

8. Lactaldehyde:NAD+ 1-oxidoreductase, EC 1.1.1.21, 1.1.1.139
   NAD + Lactaldehyde ⇌ H+ + NADH + 2-Oxopropanal  (cytosol)
   Genes: EABAIN_01540 or EABAIN_01890 or EABAIN_10490

9. (R)-Lactaldehyde:NAD+ oxidoreductase, EC 1.1.1.78
   NAD + D-Lactaldehyde ⇌ H+ + NADH + 2-Oxopropanal  (cytosol)
   Genes: EABAIN_01540 or EABAIN_01890 or EABAIN_10490

10. Lactaldehyde:NAD+ 1-oxidoreductase, EC 1.1.1.21, 1.1.1.139
   NAD + L-Lactaldehyde ⇌ H+ + NADH + 2-Oxopropanal  (cytosol)
   Genes: EABAIN_01540 or EABAIN_01890 or EABAIN_10490

11. Alditol:NAD+ 1-oxidoreductase, EC 1.1.1.21, 1.1.1.139
   NAD + Alditol ⇌ H+ + NADH + Aldose  (cytosol)
   Genes: EABAIN_01540 or EABAIN_01890 or EABAIN_10490

12. Alditol:NADP+ 1-oxidoreductase, EC 1.1.1.21, 1.1.1.139
   NADP + Alditol ⇌ H+ + NADPH + Aldose  (cytosol)
   Genes: EABAIN_01540 or EABAIN_01890 or EABAIN_10490

13. galactitol:NAD+ 1-oxidoreductase, EC 1.1.1.21, 1.1.1.139
   H+ + NADH + Galactose ⇌ NAD + Dulcose  (cytosol)
   Genes: EABAIN_01540 or EABAIN_01890 or EABAIN_10490

14. galactitol:NADP+ 1-oxidoreductase, EC 1.1.1.21, 1.1.1.139
   H+ + NADPH + Galactose ⇌ NADP + Dulcose  (cytosol)
   Genes: EABAIN_01540 or EABAIN_01890 or EABAIN_10490

15. galactitol:NAD+ 1-oxidoreductase, EC 1.1.1.21, 1.1.1.139
   H+ + NADH + beta D-Galactose ⇌ NAD + Dulcose  (cytosol)
   Genes: EABAIN_01540 or EABAIN_01890 or EABAIN_10490

16. galactitol:NAD+ 1-oxidoreductase, EC 1.1.1.21, 1.1.1.139
   H+ + NADH + alpha-D-Galactose ⇌ NAD + Dulcose  (cytosol)
   Genes: EABAIN_01540 or EABAIN_01890 or EABAIN_10490

17. galactitol:NADP+ 1-oxidoreductase, EC 1.1.1.21, 1.1.1.139
   H+ + NADPH + beta D-Galactose ⇌ NADP + Dulcose  (cytosol)
   Genes: EABAIN_01540 or EABAIN_01890 or EABAIN_10490

18. galactitol:NADP+ 1-oxidoreductase, EC 1.1.1.21, 1.1.1.139
   H+ + NADPH + alpha-D-Galactose ⇌ NADP + Dulcose  (cytosol)
   Genes: EABAIN_01540 or EABAIN_01890 or EABAIN_10490

19. xylitol:NADP+ oxidoreductase, EC 1.1.1.21, 1.1.1.139
   NADP + Xylitol ⇌ H+ + NADPH + alpha-D-Xylose  (cytosol)
   Genes: EABAIN_01540 or EABAIN_01890 or EABAIN_10490

20. xylitol:NADP+ oxidoreductase, EC 1.1.1.21, 1.1.1.139
   NADP + Xylitol ⇌ H+ + NADPH + beta-D-Xylose  (cytosol)
   Genes: EABAIN_01540 or EABAIN_01890 or EABAIN_10490

21. L-Arabitol:NAD+ 1-oxidoreductase, EC 1.1.1.21, 1.1.1.139
   NAD + L-Lyxitol ⇌ H+ + NADH + beta-L-Arabinose  (cytosol)
   Genes: EABAIN_01540 or EABAIN_01890 or EABAIN_10490

22. L-Arabitol:NADP+ 1-oxidoreductase, EC 1.1.1.21, 1.1.1.139
   NADP + L-Lyxitol ⇌ H+ + NADPH + beta-L-Arabinose  (cytosol)
   Genes: EABAIN_01540 or EABAIN_01890 or EABAIN_10490

23. L-Arabitol:NAD+ 1-oxidoreductase, EC 1.1.1.21, 1.1.1.139
   NAD + L-Lyxitol ⇌ H+ + NADH + alpha-L-Arabinose  (cytosol)
   Genes: EABAIN_01540 or EABAIN_01890 or EABAIN_10490

24. L-Arabitol:NADP+ 1-oxidoreductase, EC 1.1.1.21, 1.1.1.139
   NADP + L-Lyxitol ⇌ H+ + NADPH + alpha-L-Arabinose  (cytosol)
   Genes: EABAIN_01540 or EABAIN_01890 or EABAIN_10490

25. Propane-1,2-diol:NAD+ 1-oxidoreductase, EC 1.1.1.21, 1.1.1.139
   NADP + (2S)-propane-1,2-diol ⇌ H+ + NADPH + L-Lactaldehyde  (cytosol)
   Genes: EABAIN_01540 or EABAIN_01890 or EABAIN_10490

26. Propane-1,2-diol:NAD+ 1-oxidoreductase, EC 1.1.1.21, 1.1.1.139
   NADP + (R)-1,2-Propanediol ⇌ H+ + NADPH + D-Lactaldehyde  (cytosol)
   Genes: EABAIN_01540 or EABAIN_01890 or EABAIN_10490

Genes: EABAIN_01540, EABAIN_01890, EABAIN_10490, EABAIN_11850